AGORA 1.03 Lachnospira multipara ATCC 19207: Tryptophan metabolism
Organism: Lachnospira multipara ATCC 19207
8 reactions and 8 genes.

1. anthranilate synthase, EC 4.1.3.27
   chorismate + L-glutamine => anthranilate + L-glutamate(1-) + H+ + pyruvate  (cytosol)
   Genes: g.209041.CDS.55 and g.209041.CDS.749

2. anthranilate phosphoribosyltransferase, EC 2.4.2.18
   anthranilate + 5-Phospho-alpha-D-ribose 1-diphosphate => Diphosphate + N-(5-Phospho-D-ribosyl)anthranilate  (cytosol)
   Genes: g.209041.CDS.519

3. phosphoribosylanthranilate isomerase, EC 5.3.1.24
   N-(5-Phospho-D-ribosyl)anthranilate <=> 1-(2-Carboxyphenylamino)-1-deoxy-D-ribulose 5-phosphate  (cytosol)
   Genes: g.209041.CDS.62

4. indole-3-glycerol-phosphate synthase, EC 4.1.1.48
   1-(2-Carboxyphenylamino)-1-deoxy-D-ribulose 5-phosphate + H+ => C-(3-Indolyl)-glycerol 3-phosphate + CO2 + H2O  (cytosol)
   Genes: g.209041.CDS.201

5. tryptophan synthase (indoleglycerol phosphate), EC 4.2.1.20
   C-(3-Indolyl)-glycerol 3-phosphate + L-serine => Glyceraldehyde 3-phosphate + H2O + L-tryptophan  (cytosol)
   Genes: (g.209041.CDS.1228 or g.209041.CDS.393) and g.209041.CDS.252

6. tryptophan synthase (indoleglycerol phosphate), EC 4.1.2.8, 4.2.1.20
   C-(3-Indolyl)-glycerol 3-phosphate => Glyceraldehyde 3-phosphate + Indole  (cytosol)
   Genes: (g.209041.CDS.393 or g.209041.CDS.1228) and g.209041.CDS.252

7. tryptophan synthase (indole), EC 4.2.1.122, 4.2.1.20
   Indole + L-serine => H2O + L-tryptophan  (cytosol)
   Genes: g.209041.CDS.252 and (g.209041.CDS.393 or g.209041.CDS.1228)

8. anthranilate synthase 2, EC 4.1.3.27
   chorismate + Ammonium => anthranilate + H2O + H+ + pyruvate  (cytosol)
   Genes: g.209041.CDS.749 and g.209041.CDS.55